L-isoleucine biosynthesis III in an organism or community that the file does not name
Subsystem of GCA_023347275.1 (dienerlab/2026_strain_course), a genome-scale metabolic model of an organism or community that the file does not name. It holds 22 reactions and 9 genes.

- H+ + Methyloxaloacetate -> CO2 + 2-Oxobutyrate in the cytosol. methyloxaloacetate carboxy-lyase (2-oxobutanoate-forming) (EC 4.1.1.112), encoded by CP094468_1_1340 or CP094468_1_1412 or CP094468_1_1462.
- 2-Hydroxyethyl-ThPP + 2-Oxobutyrate <-> TPP + 2-Aceto-2-hydroxybutanoate in the cytosol. (S)-2-Aceto-2-hydroxybutanoate pyruvate-lyase (carboxylating) (EC 2.2.1.6), encoded by CP094468_1_2162 or CP094468_1_286.
- H+ + Pyruvate + TPP -> CO2 + 2-Hydroxyethyl-ThPP in the cytosol. pyruvate:thiamin diphosphate acetaldehydetransferase (decarboxylating) (EC 2.2.1.6), encoded by CP094468_1_2162 or CP094468_1_286.
- ALCTT + TPP <-> Pyruvate + 2-Hydroxyethyl-ThPP in the cytosol. 2-Acetolactate pyruvate-lyase (carboxylating) (EC 2.2.1.6), encoded by CP094468_1_2162 or CP094468_1_286.
- H+ + 2 Pyruvate -> CO2 + ALCTT in the cytosol. pyruvate:pyruvate acetaldehydetransferase (decarboxylating) (EC 2.2.1.6), encoded by CP094468_1_2162 or CP094468_1_286.
- H+ + ALCTT + NADPH -> NADP + 2,3-Dihydroxy-isovalerate in the cytosol. 2,3-Dihydroxy-3-methylbutanoate:NADP+ oxidoreductase (isomerizing) (EC 1.1.1.86), encoded by CP094468_1_2160.
- 2,3-Dihydroxy-isovalerate -> H2O + 3-Methyl-2-oxobutanoate in the cytosol. 2,3-Dihydroxy-3-methylbutanoate hydro-lyase (EC 4.2.1.9), encoded by CP094468_1_2159 or CP094468_1_493.
- 2-Oxoglutarate + L-Valine <-> L-Glutamate + 3-Methyl-2-oxobutanoate in the cytosol. L-Valine:2-oxoglutarate aminotransferase (EC 2.6.1.42), encoded by CP094468_1_122.
- 2-Oxoglutarate + L-Leucine <-> L-Glutamate + 4MOP in the cytosol. L-Leucine:2-oxoglutarate aminotransferase (EC 2.6.1.42), encoded by CP094468_1_122.
- 2-Oxoglutarate + L-Isoleucine <-> L-Glutamate + 3MOP in the cytosol. L-Isoleucine:2-oxoglutarate aminotransferase (EC 2.6.1.42), encoded by CP094468_1_122.
- NADP + 2,3-Dihydroxy-isovalerate <-> H+ + NADPH + 2-Oxo-3-hydroxyisovalerate in the cytosol. (R)-2,3-Dihydroxy-3-methylbutanoate:NADP+ oxidoreductase (isomerizing) (EC 1.1.1.86), encoded by CP094468_1_2160.
- (2S)-2-hydroxy-2-methyl-3-oxobutanoate <-> 2-Oxo-3-hydroxyisovalerate in the cytosol. (S)-2-Acetolactate methylmutase (EC 1.1.1.86), encoded by CP094468_1_2160.
- H+ + Pyruvate + 2-Oxobutyrate -> CO2 + 2-Aceto-2-hydroxybutanoate in the cytosol. pyruvate:2-oxobutanoate acetaldehydetransferase (decarboxylating) (EC 2.2.1.6), encoded by CP094468_1_2162 or CP094468_1_286.
- 2-Aceto-2-hydroxybutanoate <-> (R)-3-Hydroxy-3-methyl-2-oxopentanoate in the cytosol. (S)-2-Aceto-2-hydroxybutanoate:NADP+ oxidoreductase (isomerizing) (EC 1.1.1.86), encoded by CP094468_1_2160.
- NADP + 2,3-Dihydroxy-3-methylvalerate <-> H+ + NADPH + (R)-3-Hydroxy-3-methyl-2-oxopentanoate in the cytosol. (R)-2,3-Dihydroxy-3-methylpentanoate:NADP+ oxidoreductase (isomerizing) (EC 1.1.1.86), encoded by CP094468_1_2160.
- H+ + NADPH + 2-Aceto-2-hydroxybutanoate <-> NADP + 2,3-Dihydroxy-3-methylvalerate in the cytosol. ketol-acid reductoisomerase (2-Acetolactate) (EC 1.1.1.86), encoded by CP094468_1_2160.
- 2,3-Dihydroxy-3-methylvalerate -> H2O + 3MOP in the cytosol. (R)-2,3-Dihydroxy-3-methylpentanoate hydro-lyase (EC 4.2.1.9), encoded by CP094468_1_2159 or CP094468_1_493.
- 2,3-Dihydroxy-3-methylvalerate -> H2O + (R)-2-Oxo-3-methylpentanoate in the cytosol. dihydroxy-acid dehydratase (2,3-dihydroxy-3-methylpentanoate) (EC 4.2.1.9), encoded by CP094468_1_2159 or CP094468_1_493.
- H+ + 2 Pyruvate -> CO2 + (2S)-2-hydroxy-2-methyl-3-oxobutanoate in the cytosol. pyruvate:pyruvate acetaldehydetransferase (decarboxylating) (EC 2.2.1.6), encoded by CP094468_1_2162 or CP094468_1_286.
- NADP + (2R)-2,3-dihydroxy-3-methylbutanoate <-> H+ + NADPH + (2S)-2-hydroxy-2-methyl-3-oxobutanoate in the cytosol. (R)-2,3-Dihydroxy-3-methylbutanoate:NADP+ oxidoreductase (isomerizing) (EC 1.1.1.86), encoded by CP094468_1_2160.
- TPP + (2S)-2-hydroxy-2-methyl-3-oxobutanoate <-> Pyruvate + 2-Hydroxyethyl-ThPP in the cytosol. (S)-2-Acetolactate pyruvate-lyase (carboxylating) (EC 2.2.1.6), encoded by CP094468_1_2162 or CP094468_1_286.
- (2R)-2,3-dihydroxy-3-methylbutanoate -> H2O + 3-Methyl-2-oxobutanoate in the cytosol. (R)-2,3-Dihydroxy-3-methylbutanoate hydro-lyase (EC 4.2.1.9), encoded by CP094468_1_2159 or CP094468_1_493.